AGORA2 Lachnospira nov ERR1022391, a genome-scale metabolic model of Lachnospira nov ERR1022391: subsystems with one or two reactions
Reactions are grouped by the subsystem they have in other AGORA2 strains.

1. 5-deoxy-glucuronate isomerase (EC 5.3.1.-), EC 5.3.1.30
   5-Deoxy glucuronic acid ⇌ 2-deoxy-5-keto-D-gluconic acid  (cytoplasm)
   Genes: ERR1022391.contigs.RAST.CDS.1498
2. 2-Deoxy-5-Keto-D-gluconate kinase, EC 2.7.1.92
   ATP + 2-deoxy-5-keto-D-gluconic acid → ADP + 6-phosphonato-5-dehydro-2-deoxy-D-gluconate(3-) + H+  (cytoplasm)
   Genes: ERR1022391.contigs.RAST.CDS.1498 and unknown gene
Subsystem: Inositol phosphate metabolism

1. Acetyl Coenzyme A Acp Transacylase, EC 2.3.1.38
   acyl carrier protein + Acetyl-CoA ⇌ Acetyl-ACP + CoA  (cytoplasm)
   Genes: ERR1022391.contigs.RAST.CDS.1731 and (ERR1022391.contigs.RAST.CDS.499 or ERR1022391.contigs.RAST.CDS.1727)
2. Malonyl Coenzyme A-Acp Transacylase, EC 2.3.1.85
   acyl carrier protein + Malonyl-CoA ⇌ CoA + Malonyl-[acyl-carrier protein]  (cytoplasm)
   Genes: ERR1022391.contigs.RAST.CDS.496
Subsystem: Fatty acid oxidation

1. Alanyl Aminopeptidase (Cys-Gly), EC 3.4.11.1, 3.4.11.2, 3.4.11.23, 3.4.13.-, 3.4.13.18
   L-cysteinylglycine + H2O → L-cysteine + Glycine  (cytoplasm)
   Genes: ERR1022391.contigs.RAST.CDS.3154 or ERR1022391.contigs.RAST.CDS.3051 or ERR1022391.contigs.RAST.CDS.2351 or ERR1022391.contigs.RAST.CDS.219 or ERR1022391.contigs.RAST.CDS.1135
2. Gamma-glutamyltransferase, EC 2.3.2.2
   L-cysteinylglycine + L-glutamate → Reduced glutathione + H2O  (cytoplasm)
Subsystem: Glutathione metabolism

1. biotin-carboxyl-carrier-protein:carbon-dioxide ligase (ADP-forming)
   Holocarboxylase (biotin covalent bound to Lys residue of apoC) + ATP + Bicarbonate → ADP + Carboxybiotin-carboxyl-carrier protein + H+ + phosphate  (cytoplasm)
   Genes: unknown gene and ERR1022391.contigs.RAST.CDS.1734 and ERR1022391.contigs.RAST.CDS.1735 and ERR1022391.contigs.RAST.CDS.1682
2. Biotin synthase, EC 2.8.1.6
   S-Adenosyl-L-methionine + Dethiobiotin + Sulfur → Biotin + 5-Deoxyadenosine + H+ + L-methionine  (cytoplasm)
   Genes: ERR1022391.contigs.RAST.CDS.1248
Subsystem: Biotin metabolism

1. 4-carboxymuconolactone decarboxylase, EC 4.1.1.44
   2-Carboxy-2,5-dihydro-5-oxofuran-2-acetate + H+ → 5-Oxo-4,5-dihydrofuran-2-acetate + CO2  (cytoplasm)
   Genes: ERR1022391.contigs.RAST.CDS.233
Subsystem: Benzoate degradation

1. Glucose-1-Phosphate Thymidylyltransferase, EC 2.7.7.24
   dTTP + D-Glucose 1-phosphate + H+ → dTDP-glucose(2-) + Diphosphate  (cytoplasm)
   Genes: ERR1022391.contigs.RAST.CDS.991
2. DTDPglucose 4, 6-Dehydratase, EC 4.2.1.46
   dTDP-glucose(2-) → dTDP-4-dehydro-6-deoxy-alpha-D-glucose(2-) + H2O  (cytoplasm)
   Genes: ERR1022391.contigs.RAST.CDS.990
Subsystem: Nucleotide sugar metabolism

1. a-galactosidase (melibiose), EC 3.2.1.22
   H2O + Melibiose → D-Galactose + D-glucose  (cytoplasm)
Subsystem: Plant polysaccharide degradation

1. glutamyl-tRNA reductase, EC 1.2.1.70
   L-Glutamyl-tRNA(Glu) + H+ + NADPH → L-Glutamate 1-semialdehyde + NADP+ + tRNA (Glu)  (cytoplasm)
   Genes: ERR1022391.contigs.RAST.CDS.2783
2. Glutamyl-tRNA synthetase, EC 6.1.1.17
   ATP + L-glutamate + tRNA (Glu) → AMP + L-Glutamyl-tRNA(Glu) + Diphosphate  (cytoplasm)
   Genes: ERR1022391.contigs.RAST.CDS.1163
Subsystem: tRNA Charging

1. GTP Cyclohydrolase I, EC 3.5.4.16
   GTP + H2O → 7,8-dihydroneopterin 3-triphosphate(4-) + Formate + H+  (cytoplasm)
   Genes: ERR1022391.contigs.RAST.CDS.1193 or ERR1022391.contigs.RAST.CDS.1066
Subsystem: Tetrahydrobiopterin metabolism

1. Carboxylic Acid Dissociation, EC 4.2.1.1
   CO2 + H2O ⇌ H+ + Bicarbonate  (cytoplasm)
   Genes: ERR1022391.contigs.RAST.CDS.1485
Subsystem: Miscellaneous

1. acetoacetyl-CoA reductase reversible
   Acetoacetyl-CoA + H+ + NADPH → (S)-3-hydroxybutanoyl-CoA(4-) + NADP+  (cytoplasm)
   Genes: ERR1022391.contigs.RAST.CDS.756
Subsystem: Butanoate metabolism

1. Inorganic Diphosphatase, EC 3.6.1.1
   H2O + Diphosphate → H+ + 2 phosphate  (cytoplasm)
   Genes: ERR1022391.contigs.RAST.CDS.3155 or ERR1022391.contigs.RAST.CDS.1787
Subsystem: Oxidative phosphorylation

1. NADPH protein-disulfide oxidoreductase
   NADP+ + Protein dithiol ⇌ H+ + NADPH + Protein disulfide  (cytoplasm)
   Genes: ERR1022391.contigs.RAST.CDS.607
Subsystem: Others

1. dTDP-4-dehydrorhamnose reductase, reversible, EC 1.1.1.133
   dTDP-4-dehydro-6-deoxy-L-mannose(2-) + H+ + NADPH ⇌ dTDP-L-rhamnose + NADP+  (cytoplasm)
   Genes: ERR1022391.contigs.RAST.CDS.989
Subsystem: Lipopolysaccharide biosynthesis

1. hydrogen peroxide reductase (thioredoxin), EC 1.11.1.7
   Hydrogen peroxide + Reduced thioredoxin → 2 H2O + Oxidized thioredoxin  (cytoplasm)
   Genes: ERR1022391.contigs.RAST.CDS.1130 or ERR1022391.contigs.RAST.CDS.1583
Subsystem: ROS detoxification